Cardiolipin Biosynthesis CL(14:0/a-15:0/i-20:0/21:0) (PW204379)

Organism: Homo sapiens
Category: Metabolic

Description:
Cardiolipin (CL) is an important component of the inner mitochondrial membrane where it constitutes about 20% of the total lipid composition. It is essential for the optimal function of numerous enzymes that are involved in mitochondrial energy metabolism (Wikipedia). Cardiolipin biosynthesis occurs mainly in the mitochondria, but there also exists an alternative synthesis route for CDP-diacylglycerol that takes place in the endoplasmic reticulum. This second route may supplement this pathway. All membrane-localized enzymes are coloured dark green in the image. First, dihydroxyacetone phosphate (or glycerone phosphate) from glycolysis is used by the cytosolic enzyme glycerol-3-phosphate dehydrogenase [NAD(+)] to synthesize sn-glycerol 3-phosphate. Second, the mitochondrial outer membrane enzyme glycerol-3-phosphate acyltransferase esterifies an acyl-group to the sn-1 position of sn-glycerol 3-phosphate to form 1-acyl-sn-glycerol 3-phosphate (lysophosphatidic acid or LPA). Third, the enzyme 1-acyl-sn-glycerol-3-phosphate acyltransferase converts LPA into phosphatidic acid (PA or 1,2-diacyl-sn-glycerol 3-phosphate) by esterifying an acyl-group to the sn-2 position of the glycerol backbone. PA is then transferred to the inner mitochondrial membrane to continue cardiolipin synthesis. Fourth, magnesium-dependent phosphatidate cytidylyltransferase catalyzes the conversion of PA into CDP-diacylglycerol. Fifth, CDP-diacylglycerol--glycerol-3-phosphate 3-phosphatidyltransferase synthesizes phosphatidylglycerophosphate (PGP). Sixth, phosphatidylglycerophosphatase and protein-tyrosine phosphatase dephosphorylates PGP to form phosphatidylglycerol (PG). Last, cardiolipin synthase catalyzes the synthesis of cardiolipin by transferring a phosphatidyl group from a second CDP-diacylglycerol to PG. It requires a divalent metal cation cofactor.

References:
PMID 16678169, PMID 21173190, PMID 22409430, PMID 18238778